Model Exported from COBRA Toolbox (emilpaulitz/PCM): Lightreactions (part 22 of 60)
Organism: an organism or community that the file does not name
1530 reactions and 107 genes.

650. photosystem II, EC 1.10.3.9
   2 H2O, water [chloroplast] + 4 H+, proton [chloroplast] + 4 Photon [chloroplast] + 2 Plastoquinone-9 [chloroplast] + 0.00847227 prot_G00279 [chloroplast] + 0.0043989 prot_G00287 [chloroplast] + 0.00585607 prot_G00307 [chloroplast] + 0.00411388 prot_G00566 [chloroplast] + 0.00354605 prot_G00567 [chloroplast] + 0.00863284 prot_G00585 [chloroplast] + 0.00334461 prot_G00915 [chloroplast] + 0.00747528 prot_G01159 [chloroplast] + 0.0106272 prot_G01304 [chloroplast] + 0.011025 prot_G01648 [chloroplast] + 0.00884852 prot_G01678 [chloroplast] + 0.00340117 prot_G01683 [chloroplast] + 0.0266649 prot_G01705 [chloroplast] + 0.0170967 prot_G01706 [chloroplast] + 0.00342562 prot_P56779 [chloroplast] + 0.00150243 prot_P56781 [chloroplast] + 0.0025454 prot_P56782 [chloroplast] + 0.00239724 prot_P56790 [chloroplast] + 0.00163125 prot_P60129 [chloroplast] + 0.00139477 prot_P61839 [chloroplast] + 0.00161446 prot_P62095 [chloroplast] + 0.00152104 prot_P62100 [chloroplast] + 0.00138054 prot_P62109 [chloroplast] + 0.00172321 prot_P62113 [chloroplast] -> O2, oxygen [chloroplast] + 4 H+, proton [thylakoidLumen] + 2 Plastoquinol-9 [chloroplast]
   Genes: ATTaz_0_CG10190 and ATTaz_0_CG10250 and ATTaz_0_CG10360 and ATTaz_0_CG10990 and ATTaz_0_CG11000 and ATTaz_0_1G42060 and ATTaz_0_1G59500 and ATTaz_0_1G70150 and ATTaz_0_2G13910 and ATTaz_0_2G29660 and ATTaz_0_2G29860 and ATTaz_0_3G30370 and ATTaz_0_4G14310 and ATTaz_0_5G64940 and AtCg00070 and AtCg00080 and AtCg00220 and AtCg00300 and AtCg00550 and AtCg00560 and AtCg00570 and AtCg00580 and AtCg00690 and AtCg00700

651. photosystem II, EC 1.10.3.9
   2 H2O, water [chloroplast] + 4 H+, proton [chloroplast] + 4 Photon [chloroplast] + 2 Plastoquinone-9 [chloroplast] + 0.00847227 prot_G00279 [chloroplast] + 0.0043989 prot_G00287 [chloroplast] + 0.00585607 prot_G00307 [chloroplast] + 0.00411388 prot_G00566 [chloroplast] + 0.00354605 prot_G00567 [chloroplast] + 0.00863284 prot_G00585 [chloroplast] + 0.00334461 prot_G00915 [chloroplast] + 0.00747528 prot_G01159 [chloroplast] + 0.0106272 prot_G01304 [chloroplast] + 0.00340117 prot_G01583 [chloroplast] + 0.00884852 prot_G01678 [chloroplast] + 0.0118793 prot_G01703 [chloroplast] + 0.0266649 prot_G01705 [chloroplast] + 0.0170967 prot_G01706 [chloroplast] + 0.00342562 prot_P56779 [chloroplast] + 0.00150243 prot_P56781 [chloroplast] + 0.0025454 prot_P56782 [chloroplast] + 0.00239724 prot_P56790 [chloroplast] + 0.00163125 prot_P60129 [chloroplast] + 0.00139477 prot_P61839 [chloroplast] + 0.00161446 prot_P62095 [chloroplast] + 0.00152104 prot_P62100 [chloroplast] + 0.00138054 prot_P62109 [chloroplast] + 0.00172321 prot_P62113 [chloroplast] -> O2, oxygen [chloroplast] + 4 H+, proton [thylakoidLumen] + 2 Plastoquinol-9 [chloroplast]
   Genes: ATTaz_0_CG10110 and ATTaz_0_CG10250 and ATTaz_0_CG10360 and ATTaz_0_CG10990 and ATTaz_0_CG11080 and ATTaz_0_1G42060 and ATTaz_0_1G59500 and ATTaz_0_1G70150 and ATTaz_0_2G13910 and ATTaz_0_2G29660 and ATTaz_0_2G29860 and ATTaz_0_3G30370 and ATTaz_0_4G14310 and ATTaz_0_5G64940 and AtCg00070 and AtCg00080 and AtCg00220 and AtCg00300 and AtCg00550 and AtCg00560 and AtCg00570 and AtCg00580 and AtCg00690 and AtCg00700

652. photosystem II, EC 1.10.3.9
   2 H2O, water [chloroplast] + 4 H+, proton [chloroplast] + 4 Photon [chloroplast] + 2 Plastoquinone-9 [chloroplast] + 0.00847227 prot_G00279 [chloroplast] + 0.0043989 prot_G00287 [chloroplast] + 0.00585607 prot_G00307 [chloroplast] + 0.00411388 prot_G00566 [chloroplast] + 0.00354605 prot_G00567 [chloroplast] + 0.00863284 prot_G00585 [chloroplast] + 0.00334461 prot_G00915 [chloroplast] + 0.00747528 prot_G01159 [chloroplast] + 0.0106272 prot_G01304 [chloroplast] + 0.00340117 prot_G01583 [chloroplast] + 0.0118793 prot_G01641 [chloroplast] + 0.0266649 prot_G01705 [chloroplast] + 0.0170967 prot_G01706 [chloroplast] + 0.0114665 prot_G01724 [chloroplast] + 0.00342562 prot_P56779 [chloroplast] + 0.00150243 prot_P56781 [chloroplast] + 0.0025454 prot_P56782 [chloroplast] + 0.00239724 prot_P56790 [chloroplast] + 0.00163125 prot_P60129 [chloroplast] + 0.00139477 prot_P61839 [chloroplast] + 0.00161446 prot_P62095 [chloroplast] + 0.00152104 prot_P62100 [chloroplast] + 0.00138054 prot_P62109 [chloroplast] + 0.00172321 prot_P62113 [chloroplast] -> O2, oxygen [chloroplast] + 4 H+, proton [thylakoidLumen] + 2 Plastoquinol-9 [chloroplast]
   Genes: ATTaz_0_CG10050 and ATTaz_0_CG10310 and ATTaz_0_CG10360 and ATTaz_0_CG10990 and ATTaz_0_CG11080 and ATTaz_0_1G42060 and ATTaz_0_1G59500 and ATTaz_0_1G70150 and ATTaz_0_2G13910 and ATTaz_0_2G29660 and ATTaz_0_2G29860 and ATTaz_0_3G30370 and ATTaz_0_4G14310 and ATTaz_0_5G64940 and AtCg00070 and AtCg00080 and AtCg00220 and AtCg00300 and AtCg00550 and AtCg00560 and AtCg00570 and AtCg00580 and AtCg00690 and AtCg00700

653. photosystem II, EC 1.10.3.9
   2 H2O, water [chloroplast] + 4 H+, proton [chloroplast] + 4 Photon [chloroplast] + 2 Plastoquinone-9 [chloroplast] + 0.00847227 prot_G00279 [chloroplast] + 0.0043989 prot_G00287 [chloroplast] + 0.00585607 prot_G00307 [chloroplast] + 0.00411388 prot_G00566 [chloroplast] + 0.00354605 prot_G00567 [chloroplast] + 0.00863284 prot_G00585 [chloroplast] + 0.00334461 prot_G00915 [chloroplast] + 0.00747528 prot_G01159 [chloroplast] + 0.0106272 prot_G01304 [chloroplast] + 0.00340117 prot_G01683 [chloroplast] + 0.0118793 prot_G01703 [chloroplast] + 0.0266649 prot_G01705 [chloroplast] + 0.0170967 prot_G01706 [chloroplast] + 0.0114665 prot_G01724 [chloroplast] + 0.00342562 prot_P56779 [chloroplast] + 0.00150243 prot_P56781 [chloroplast] + 0.0025454 prot_P56782 [chloroplast] + 0.00239724 prot_P56790 [chloroplast] + 0.00163125 prot_P60129 [chloroplast] + 0.00139477 prot_P61839 [chloroplast] + 0.00161446 prot_P62095 [chloroplast] + 0.00152104 prot_P62100 [chloroplast] + 0.00138054 prot_P62109 [chloroplast] + 0.00172321 prot_P62113 [chloroplast] -> O2, oxygen [chloroplast] + 4 H+, proton [thylakoidLumen] + 2 Plastoquinol-9 [chloroplast]
   Genes: ATTaz_0_CG10110 and ATTaz_0_CG10310 and ATTaz_0_CG10360 and ATTaz_0_CG10990 and ATTaz_0_CG11000 and ATTaz_0_1G42060 and ATTaz_0_1G59500 and ATTaz_0_1G70150 and ATTaz_0_2G13910 and ATTaz_0_2G29660 and ATTaz_0_2G29860 and ATTaz_0_3G30370 and ATTaz_0_4G14310 and ATTaz_0_5G64940 and AtCg00070 and AtCg00080 and AtCg00220 and AtCg00300 and AtCg00550 and AtCg00560 and AtCg00570 and AtCg00580 and AtCg00690 and AtCg00700

654. photosystem II, EC 1.10.3.9
   2 H2O, water [chloroplast] + 4 H+, proton [chloroplast] + 4 Photon [chloroplast] + 2 Plastoquinone-9 [chloroplast] + 0.00847227 prot_G00279 [chloroplast] + 0.0043989 prot_G00287 [chloroplast] + 0.00585607 prot_G00307 [chloroplast] + 0.00411388 prot_G00566 [chloroplast] + 0.00354605 prot_G00567 [chloroplast] + 0.00863284 prot_G00585 [chloroplast] + 0.00334461 prot_G00915 [chloroplast] + 0.00747528 prot_G01159 [chloroplast] + 0.0106272 prot_G01304 [chloroplast] + 0.00340117 prot_G01583 [chloroplast] + 0.0170967 prot_G01604 [chloroplast] + 0.011025 prot_G01648 [chloroplast] + 0.00884852 prot_G01678 [chloroplast] + 0.0266649 prot_G01705 [chloroplast] + 0.00342562 prot_P56779 [chloroplast] + 0.00150243 prot_P56781 [chloroplast] + 0.0025454 prot_P56782 [chloroplast] + 0.00239724 prot_P56790 [chloroplast] + 0.00163125 prot_P60129 [chloroplast] + 0.00139477 prot_P61839 [chloroplast] + 0.00161446 prot_P62095 [chloroplast] + 0.00152104 prot_P62100 [chloroplast] + 0.00138054 prot_P62109 [chloroplast] + 0.00172321 prot_P62113 [chloroplast] -> O2, oxygen [chloroplast] + 4 H+, proton [thylakoidLumen] + 2 Plastoquinol-9 [chloroplast]
   Genes: ATTaz_0_CG10190 and ATTaz_0_CG10250 and ATTaz_0_CG10360 and ATTaz_0_CG10850 and ATTaz_0_CG11080 and ATTaz_0_1G42060 and ATTaz_0_1G59500 and ATTaz_0_1G70150 and ATTaz_0_2G13910 and ATTaz_0_2G29660 and ATTaz_0_2G29860 and ATTaz_0_3G30370 and ATTaz_0_4G14310 and ATTaz_0_5G64940 and AtCg00070 and AtCg00080 and AtCg00220 and AtCg00300 and AtCg00550 and AtCg00560 and AtCg00570 and AtCg00580 and AtCg00690 and AtCg00700

655. photosystem II, EC 1.10.3.9
   2 H2O, water [chloroplast] + 4 H+, proton [chloroplast] + 4 Photon [chloroplast] + 2 Plastoquinone-9 [chloroplast] + 0.00847227 prot_G00279 [chloroplast] + 0.0043989 prot_G00287 [chloroplast] + 0.00585607 prot_G00307 [chloroplast] + 0.00411388 prot_G00566 [chloroplast] + 0.00354605 prot_G00567 [chloroplast] + 0.00863284 prot_G00585 [chloroplast] + 0.00334461 prot_G00915 [chloroplast] + 0.00721216 prot_G01119 [chloroplast] + 0.0106272 prot_G01304 [chloroplast] + 0.0170967 prot_G01589 [chloroplast] + 0.0118793 prot_G01643 [chloroplast] + 0.00340117 prot_G01676 [chloroplast] + 0.0266649 prot_G01705 [chloroplast] + 0.0114665 prot_G01724 [chloroplast] + 0.00342562 prot_P56779 [chloroplast] + 0.00150243 prot_P56781 [chloroplast] + 0.0025454 prot_P56782 [chloroplast] + 0.00239724 prot_P56790 [chloroplast] + 0.00163125 prot_P60129 [chloroplast] + 0.00139477 prot_P61839 [chloroplast] + 0.00161446 prot_P62095 [chloroplast] + 0.00152104 prot_P62100 [chloroplast] + 0.00138054 prot_P62109 [chloroplast] + 0.00172321 prot_P62113 [chloroplast] -> O2, oxygen [chloroplast] + 4 H+, proton [thylakoidLumen] + 2 Plastoquinol-9 [chloroplast]
   Genes: ATTaz_0_CG10310 and ATTaz_0_CG10360 and ATTaz_0_CG10700 and ATTaz_0_CG10860 and ATTaz_0_CG11200 and ATTaz_0_1G42060 and ATTaz_0_1G59500 and ATTaz_0_1G70150 and ATTaz_0_2G13910 and ATTaz_0_2G29660 and ATTaz_0_2G29860 and ATTaz_0_3G30370 and ATTaz_0_4G28460 and ATTaz_0_5G64940 and AtCg00070 and AtCg00080 and AtCg00220 and AtCg00300 and AtCg00550 and AtCg00560 and AtCg00570 and AtCg00580 and AtCg00690 and AtCg00700

656. photosystem II, EC 1.10.3.9
   2 H2O, water [chloroplast] + 4 H+, proton [chloroplast] + 4 Photon [chloroplast] + 2 Plastoquinone-9 [chloroplast] + 0.00847227 prot_G00279 [chloroplast] + 0.0043989 prot_G00287 [chloroplast] + 0.00585607 prot_G00307 [chloroplast] + 0.00411388 prot_G00566 [chloroplast] + 0.00354605 prot_G00567 [chloroplast] + 0.00863284 prot_G00585 [chloroplast] + 0.00334461 prot_G00915 [chloroplast] + 0.00747528 prot_G01159 [chloroplast] + 0.0106272 prot_G01304 [chloroplast] + 0.00340117 prot_G01583 [chloroplast] + 0.0118793 prot_G01641 [chloroplast] + 0.00884852 prot_G01678 [chloroplast] + 0.0266649 prot_G01705 [chloroplast] + 0.0170967 prot_G01706 [chloroplast] + 0.00342562 prot_P56779 [chloroplast] + 0.00150243 prot_P56781 [chloroplast] + 0.0025454 prot_P56782 [chloroplast] + 0.00239724 prot_P56790 [chloroplast] + 0.00163125 prot_P60129 [chloroplast] + 0.00139477 prot_P61839 [chloroplast] + 0.00161446 prot_P62095 [chloroplast] + 0.00152104 prot_P62100 [chloroplast] + 0.00138054 prot_P62109 [chloroplast] + 0.00172321 prot_P62113 [chloroplast] -> O2, oxygen [chloroplast] + 4 H+, proton [thylakoidLumen] + 2 Plastoquinol-9 [chloroplast]
   Genes: ATTaz_0_CG10050 and ATTaz_0_CG10250 and ATTaz_0_CG10360 and ATTaz_0_CG10990 and ATTaz_0_CG11080 and ATTaz_0_1G42060 and ATTaz_0_1G59500 and ATTaz_0_1G70150 and ATTaz_0_2G13910 and ATTaz_0_2G29660 and ATTaz_0_2G29860 and ATTaz_0_3G30370 and ATTaz_0_4G14310 and ATTaz_0_5G64940 and AtCg00070 and AtCg00080 and AtCg00220 and AtCg00300 and AtCg00550 and AtCg00560 and AtCg00570 and AtCg00580 and AtCg00690 and AtCg00700

657. photosystem II, EC 1.10.3.9
   2 H2O, water [chloroplast] + 4 H+, proton [chloroplast] + 4 Photon [chloroplast] + 2 Plastoquinone-9 [chloroplast] + 0.00847227 prot_G00279 [chloroplast] + 0.0043989 prot_G00287 [chloroplast] + 0.00585607 prot_G00307 [chloroplast] + 0.00411388 prot_G00566 [chloroplast] + 0.00354605 prot_G00567 [chloroplast] + 0.00863284 prot_G00585 [chloroplast] + 0.00334461 prot_G00915 [chloroplast] + 0.00747528 prot_G01159 [chloroplast] + 0.0106272 prot_G01304 [chloroplast] + 0.011025 prot_G01648 [chloroplast] + 0.00340117 prot_G01676 [chloroplast] + 0.0266649 prot_G01705 [chloroplast] + 0.0170967 prot_G01706 [chloroplast] + 0.0114665 prot_G01724 [chloroplast] + 0.00342562 prot_P56779 [chloroplast] + 0.00150243 prot_P56781 [chloroplast] + 0.0025454 prot_P56782 [chloroplast] + 0.00239724 prot_P56790 [chloroplast] + 0.00163125 prot_P60129 [chloroplast] + 0.00139477 prot_P61839 [chloroplast] + 0.00161446 prot_P62095 [chloroplast] + 0.00152104 prot_P62100 [chloroplast] + 0.00138054 prot_P62109 [chloroplast] + 0.00172321 prot_P62113 [chloroplast] -> O2, oxygen [chloroplast] + 4 H+, proton [thylakoidLumen] + 2 Plastoquinol-9 [chloroplast]
   Genes: ATTaz_0_CG10190 and ATTaz_0_CG10310 and ATTaz_0_CG10360 and ATTaz_0_CG10860 and ATTaz_0_CG10990 and ATTaz_0_1G42060 and ATTaz_0_1G59500 and ATTaz_0_1G70150 and ATTaz_0_2G13910 and ATTaz_0_2G29660 and ATTaz_0_2G29860 and ATTaz_0_3G30370 and ATTaz_0_4G14310 and ATTaz_0_5G64940 and AtCg00070 and AtCg00080 and AtCg00220 and AtCg00300 and AtCg00550 and AtCg00560 and AtCg00570 and AtCg00580 and AtCg00690 and AtCg00700

658. photosystem II, EC 1.10.3.9
   2 H2O, water [chloroplast] + 4 H+, proton [chloroplast] + 4 Photon [chloroplast] + 2 Plastoquinone-9 [chloroplast] + 0.00847227 prot_G00279 [chloroplast] + 0.0043989 prot_G00287 [chloroplast] + 0.00585607 prot_G00307 [chloroplast] + 0.00411388 prot_G00566 [chloroplast] + 0.00354605 prot_G00567 [chloroplast] + 0.00863284 prot_G00585 [chloroplast] + 0.00334461 prot_G00915 [chloroplast] + 0.00747528 prot_G01159 [chloroplast] + 0.0106272 prot_G01304 [chloroplast] + 0.0170967 prot_G01604 [chloroplast] + 0.011025 prot_G01648 [chloroplast] + 0.00340117 prot_G01683 [chloroplast] + 0.0266649 prot_G01705 [chloroplast] + 0.0114665 prot_G01724 [chloroplast] + 0.00342562 prot_P56779 [chloroplast] + 0.00150243 prot_P56781 [chloroplast] + 0.0025454 prot_P56782 [chloroplast] + 0.00239724 prot_P56790 [chloroplast] + 0.00163125 prot_P60129 [chloroplast] + 0.00139477 prot_P61839 [chloroplast] + 0.00161446 prot_P62095 [chloroplast] + 0.00152104 prot_P62100 [chloroplast] + 0.00138054 prot_P62109 [chloroplast] + 0.00172321 prot_P62113 [chloroplast] -> O2, oxygen [chloroplast] + 4 H+, proton [thylakoidLumen] + 2 Plastoquinol-9 [chloroplast]
   Genes: ATTaz_0_CG10190 and ATTaz_0_CG10310 and ATTaz_0_CG10360 and ATTaz_0_CG10850 and ATTaz_0_CG11000 and ATTaz_0_1G42060 and ATTaz_0_1G59500 and ATTaz_0_1G70150 and ATTaz_0_2G13910 and ATTaz_0_2G29660 and ATTaz_0_2G29860 and ATTaz_0_3G30370 and ATTaz_0_4G14310 and ATTaz_0_5G64940 and AtCg00070 and AtCg00080 and AtCg00220 and AtCg00300 and AtCg00550 and AtCg00560 and AtCg00570 and AtCg00580 and AtCg00690 and AtCg00700

659. photosystem II, EC 1.10.3.9
   2 H2O, water [chloroplast] + 4 H+, proton [chloroplast] + 4 Photon [chloroplast] + 2 Plastoquinone-9 [chloroplast] + 0.00847227 prot_G00279 [chloroplast] + 0.0043989 prot_G00287 [chloroplast] + 0.00585607 prot_G00307 [chloroplast] + 0.00411388 prot_G00566 [chloroplast] + 0.00354605 prot_G00567 [chloroplast] + 0.00863284 prot_G00585 [chloroplast] + 0.00334461 prot_G00915 [chloroplast] + 0.00747528 prot_G01159 [chloroplast] + 0.0106272 prot_G01304 [chloroplast] + 0.00340117 prot_G01583 [chloroplast] + 0.0170967 prot_G01604 [chloroplast] + 0.0118793 prot_G01703 [chloroplast] + 0.0266649 prot_G01705 [chloroplast] + 0.0114665 prot_G01724 [chloroplast] + 0.00342562 prot_P56779 [chloroplast] + 0.00150243 prot_P56781 [chloroplast] + 0.0025454 prot_P56782 [chloroplast] + 0.00239724 prot_P56790 [chloroplast] + 0.00163125 prot_P60129 [chloroplast] + 0.00139477 prot_P61839 [chloroplast] + 0.00161446 prot_P62095 [chloroplast] + 0.00152104 prot_P62100 [chloroplast] + 0.00138054 prot_P62109 [chloroplast] + 0.00172321 prot_P62113 [chloroplast] -> O2, oxygen [chloroplast] + 4 H+, proton [thylakoidLumen] + 2 Plastoquinol-9 [chloroplast]
   Genes: ATTaz_0_CG10110 and ATTaz_0_CG10310 and ATTaz_0_CG10360 and ATTaz_0_CG10850 and ATTaz_0_CG11080 and ATTaz_0_1G42060 and ATTaz_0_1G59500 and ATTaz_0_1G70150 and ATTaz_0_2G13910 and ATTaz_0_2G29660 and ATTaz_0_2G29860 and ATTaz_0_3G30370 and ATTaz_0_4G14310 and ATTaz_0_5G64940 and AtCg00070 and AtCg00080 and AtCg00220 and AtCg00300 and AtCg00550 and AtCg00560 and AtCg00570 and AtCg00580 and AtCg00690 and AtCg00700

660. photosystem II, EC 1.10.3.9
   2 H2O, water [chloroplast] + 4 H+, proton [chloroplast] + 4 Photon [chloroplast] + 2 Plastoquinone-9 [chloroplast] + 0.00847227 prot_G00279 [chloroplast] + 0.0043989 prot_G00287 [chloroplast] + 0.00585607 prot_G00307 [chloroplast] + 0.00411388 prot_G00566 [chloroplast] + 0.00354605 prot_G00567 [chloroplast] + 0.00863284 prot_G00585 [chloroplast] + 0.00334461 prot_G00915 [chloroplast] + 0.00747528 prot_G01159 [chloroplast] + 0.0106272 prot_G01304 [chloroplast] + 0.00884852 prot_G01678 [chloroplast] + 0.00340117 prot_G01683 [chloroplast] + 0.0118793 prot_G01703 [chloroplast] + 0.0266649 prot_G01705 [chloroplast] + 0.0170967 prot_G01706 [chloroplast] + 0.00342562 prot_P56779 [chloroplast] + 0.00150243 prot_P56781 [chloroplast] + 0.0025454 prot_P56782 [chloroplast] + 0.00239724 prot_P56790 [chloroplast] + 0.00163125 prot_P60129 [chloroplast] + 0.00139477 prot_P61839 [chloroplast] + 0.00161446 prot_P62095 [chloroplast] + 0.00152104 prot_P62100 [chloroplast] + 0.00138054 prot_P62109 [chloroplast] + 0.00172321 prot_P62113 [chloroplast] -> O2, oxygen [chloroplast] + 4 H+, proton [thylakoidLumen] + 2 Plastoquinol-9 [chloroplast]
   Genes: ATTaz_0_CG10110 and ATTaz_0_CG10250 and ATTaz_0_CG10360 and ATTaz_0_CG10990 and ATTaz_0_CG11000 and ATTaz_0_1G42060 and ATTaz_0_1G59500 and ATTaz_0_1G70150 and ATTaz_0_2G13910 and ATTaz_0_2G29660 and ATTaz_0_2G29860 and ATTaz_0_3G30370 and ATTaz_0_4G14310 and ATTaz_0_5G64940 and AtCg00070 and AtCg00080 and AtCg00220 and AtCg00300 and AtCg00550 and AtCg00560 and AtCg00570 and AtCg00580 and AtCg00690 and AtCg00700

661. photosystem II, EC 1.10.3.9
   2 H2O, water [chloroplast] + 4 H+, proton [chloroplast] + 4 Photon [chloroplast] + 2 Plastoquinone-9 [chloroplast] + 0.00847227 prot_G00279 [chloroplast] + 0.0043989 prot_G00287 [chloroplast] + 0.00585607 prot_G00307 [chloroplast] + 0.00411388 prot_G00566 [chloroplast] + 0.00354605 prot_G00567 [chloroplast] + 0.00863284 prot_G00585 [chloroplast] + 0.00334461 prot_G00915 [chloroplast] + 0.00747528 prot_G01159 [chloroplast] + 0.0106272 prot_G01304 [chloroplast] + 0.0118793 prot_G01641 [chloroplast] + 0.00340117 prot_G01683 [chloroplast] + 0.0266649 prot_G01705 [chloroplast] + 0.0170967 prot_G01706 [chloroplast] + 0.0114665 prot_G01724 [chloroplast] + 0.00342562 prot_P56779 [chloroplast] + 0.00150243 prot_P56781 [chloroplast] + 0.0025454 prot_P56782 [chloroplast] + 0.00239724 prot_P56790 [chloroplast] + 0.00163125 prot_P60129 [chloroplast] + 0.00139477 prot_P61839 [chloroplast] + 0.00161446 prot_P62095 [chloroplast] + 0.00152104 prot_P62100 [chloroplast] + 0.00138054 prot_P62109 [chloroplast] + 0.00172321 prot_P62113 [chloroplast] -> O2, oxygen [chloroplast] + 4 H+, proton [thylakoidLumen] + 2 Plastoquinol-9 [chloroplast]
   Genes: ATTaz_0_CG10050 and ATTaz_0_CG10310 and ATTaz_0_CG10360 and ATTaz_0_CG10990 and ATTaz_0_CG11000 and ATTaz_0_1G42060 and ATTaz_0_1G59500 and ATTaz_0_1G70150 and ATTaz_0_2G13910 and ATTaz_0_2G29660 and ATTaz_0_2G29860 and ATTaz_0_3G30370 and ATTaz_0_4G14310 and ATTaz_0_5G64940 and AtCg00070 and AtCg00080 and AtCg00220 and AtCg00300 and AtCg00550 and AtCg00560 and AtCg00570 and AtCg00580 and AtCg00690 and AtCg00700

662. photosystem II, EC 1.10.3.9
   2 H2O, water [chloroplast] + 4 H+, proton [chloroplast] + 4 Photon [chloroplast] + 2 Plastoquinone-9 [chloroplast] + 0.00847227 prot_G00279 [chloroplast] + 0.0043989 prot_G00287 [chloroplast] + 0.00585607 prot_G00307 [chloroplast] + 0.00411388 prot_G00566 [chloroplast] + 0.00354605 prot_G00567 [chloroplast] + 0.00863284 prot_G00585 [chloroplast] + 0.00334461 prot_G00915 [chloroplast] + 0.00747528 prot_G01159 [chloroplast] + 0.0106272 prot_G01304 [chloroplast] + 0.011025 prot_G01648 [chloroplast] + 0.00340117 prot_G01676 [chloroplast] + 0.00884852 prot_G01678 [chloroplast] + 0.0266649 prot_G01705 [chloroplast] + 0.0170967 prot_G01706 [chloroplast] + 0.00342562 prot_P56779 [chloroplast] + 0.00150243 prot_P56781 [chloroplast] + 0.0025454 prot_P56782 [chloroplast] + 0.00239724 prot_P56790 [chloroplast] + 0.00163125 prot_P60129 [chloroplast] + 0.00139477 prot_P61839 [chloroplast] + 0.00161446 prot_P62095 [chloroplast] + 0.00152104 prot_P62100 [chloroplast] + 0.00138054 prot_P62109 [chloroplast] + 0.00172321 prot_P62113 [chloroplast] -> O2, oxygen [chloroplast] + 4 H+, proton [thylakoidLumen] + 2 Plastoquinol-9 [chloroplast]
   Genes: ATTaz_0_CG10190 and ATTaz_0_CG10250 and ATTaz_0_CG10360 and ATTaz_0_CG10860 and ATTaz_0_CG10990 and ATTaz_0_1G42060 and ATTaz_0_1G59500 and ATTaz_0_1G70150 and ATTaz_0_2G13910 and ATTaz_0_2G29660 and ATTaz_0_2G29860 and ATTaz_0_3G30370 and ATTaz_0_4G14310 and ATTaz_0_5G64940 and AtCg00070 and AtCg00080 and AtCg00220 and AtCg00300 and AtCg00550 and AtCg00560 and AtCg00570 and AtCg00580 and AtCg00690 and AtCg00700

663. photosystem II, EC 1.10.3.9
   2 H2O, water [chloroplast] + 4 H+, proton [chloroplast] + 4 Photon [chloroplast] + 2 Plastoquinone-9 [chloroplast] + 0.00847227 prot_G00279 [chloroplast] + 0.0043989 prot_G00287 [chloroplast] + 0.00585607 prot_G00307 [chloroplast] + 0.00411388 prot_G00566 [chloroplast] + 0.00354605 prot_G00567 [chloroplast] + 0.00863284 prot_G00585 [chloroplast] + 0.00334461 prot_G00915 [chloroplast] + 0.00747528 prot_G01159 [chloroplast] + 0.0106272 prot_G01304 [chloroplast] + 0.0170967 prot_G01604 [chloroplast] + 0.011025 prot_G01648 [chloroplast] + 0.00884852 prot_G01678 [chloroplast] + 0.00340117 prot_G01683 [chloroplast] + 0.0266649 prot_G01705 [chloroplast] + 0.00342562 prot_P56779 [chloroplast] + 0.00150243 prot_P56781 [chloroplast] + 0.0025454 prot_P56782 [chloroplast] + 0.00239724 prot_P56790 [chloroplast] + 0.00163125 prot_P60129 [chloroplast] + 0.00139477 prot_P61839 [chloroplast] + 0.00161446 prot_P62095 [chloroplast] + 0.00152104 prot_P62100 [chloroplast] + 0.00138054 prot_P62109 [chloroplast] + 0.00172321 prot_P62113 [chloroplast] -> O2, oxygen [chloroplast] + 4 H+, proton [thylakoidLumen] + 2 Plastoquinol-9 [chloroplast]
   Genes: ATTaz_0_CG10190 and ATTaz_0_CG10250 and ATTaz_0_CG10360 and ATTaz_0_CG10850 and ATTaz_0_CG11000 and ATTaz_0_1G42060 and ATTaz_0_1G59500 and ATTaz_0_1G70150 and ATTaz_0_2G13910 and ATTaz_0_2G29660 and ATTaz_0_2G29860 and ATTaz_0_3G30370 and ATTaz_0_4G14310 and ATTaz_0_5G64940 and AtCg00070 and AtCg00080 and AtCg00220 and AtCg00300 and AtCg00550 and AtCg00560 and AtCg00570 and AtCg00580 and AtCg00690 and AtCg00700

664. photosystem II, EC 1.10.3.9
   2 H2O, water [chloroplast] + 4 H+, proton [chloroplast] + 4 Photon [chloroplast] + 2 Plastoquinone-9 [chloroplast] + 0.00847227 prot_G00279 [chloroplast] + 0.0043989 prot_G00287 [chloroplast] + 0.00585607 prot_G00307 [chloroplast] + 0.00411388 prot_G00566 [chloroplast] + 0.00354605 prot_G00567 [chloroplast] + 0.00863284 prot_G00585 [chloroplast] + 0.00334461 prot_G00915 [chloroplast] + 0.00747528 prot_G01159 [chloroplast] + 0.0106272 prot_G01304 [chloroplast] + 0.00340117 prot_G01583 [chloroplast] + 0.0170967 prot_G01604 [chloroplast] + 0.00884852 prot_G01678 [chloroplast] + 0.0118793 prot_G01703 [chloroplast] + 0.0266649 prot_G01705 [chloroplast] + 0.00342562 prot_P56779 [chloroplast] + 0.00150243 prot_P56781 [chloroplast] + 0.0025454 prot_P56782 [chloroplast] + 0.00239724 prot_P56790 [chloroplast] + 0.00163125 prot_P60129 [chloroplast] + 0.00139477 prot_P61839 [chloroplast] + 0.00161446 prot_P62095 [chloroplast] + 0.00152104 prot_P62100 [chloroplast] + 0.00138054 prot_P62109 [chloroplast] + 0.00172321 prot_P62113 [chloroplast] -> O2, oxygen [chloroplast] + 4 H+, proton [thylakoidLumen] + 2 Plastoquinol-9 [chloroplast]
   Genes: ATTaz_0_CG10110 and ATTaz_0_CG10250 and ATTaz_0_CG10360 and ATTaz_0_CG10850 and ATTaz_0_CG11080 and ATTaz_0_1G42060 and ATTaz_0_1G59500 and ATTaz_0_1G70150 and ATTaz_0_2G13910 and ATTaz_0_2G29660 and ATTaz_0_2G29860 and ATTaz_0_3G30370 and ATTaz_0_4G14310 and ATTaz_0_5G64940 and AtCg00070 and AtCg00080 and AtCg00220 and AtCg00300 and AtCg00550 and AtCg00560 and AtCg00570 and AtCg00580 and AtCg00690 and AtCg00700

665. photosystem II, EC 1.10.3.9
   2 H2O, water [chloroplast] + 4 H+, proton [chloroplast] + 4 Photon [chloroplast] + 2 Plastoquinone-9 [chloroplast] + 0.00847227 prot_G00279 [chloroplast] + 0.0043989 prot_G00287 [chloroplast] + 0.00585607 prot_G00307 [chloroplast] + 0.00411388 prot_G00566 [chloroplast] + 0.00354605 prot_G00567 [chloroplast] + 0.00863284 prot_G00585 [chloroplast] + 0.00334461 prot_G00915 [chloroplast] + 0.00747528 prot_G01159 [chloroplast] + 0.0106272 prot_G01304 [chloroplast] + 0.00340117 prot_G01583 [chloroplast] + 0.0170967 prot_G01604 [chloroplast] + 0.0118793 prot_G01641 [chloroplast] + 0.0266649 prot_G01705 [chloroplast] + 0.0114665 prot_G01724 [chloroplast] + 0.00342562 prot_P56779 [chloroplast] + 0.00150243 prot_P56781 [chloroplast] + 0.0025454 prot_P56782 [chloroplast] + 0.00239724 prot_P56790 [chloroplast] + 0.00163125 prot_P60129 [chloroplast] + 0.00139477 prot_P61839 [chloroplast] + 0.00161446 prot_P62095 [chloroplast] + 0.00152104 prot_P62100 [chloroplast] + 0.00138054 prot_P62109 [chloroplast] + 0.00172321 prot_P62113 [chloroplast] -> O2, oxygen [chloroplast] + 4 H+, proton [thylakoidLumen] + 2 Plastoquinol-9 [chloroplast]
   Genes: ATTaz_0_CG10050 and ATTaz_0_CG10310 and ATTaz_0_CG10360 and ATTaz_0_CG10850 and ATTaz_0_CG11080 and ATTaz_0_1G42060 and ATTaz_0_1G59500 and ATTaz_0_1G70150 and ATTaz_0_2G13910 and ATTaz_0_2G29660 and ATTaz_0_2G29860 and ATTaz_0_3G30370 and ATTaz_0_4G14310 and ATTaz_0_5G64940 and AtCg00070 and AtCg00080 and AtCg00220 and AtCg00300 and AtCg00550 and AtCg00560 and AtCg00570 and AtCg00580 and AtCg00690 and AtCg00700

666. photosystem II, EC 1.10.3.9
   2 H2O, water [chloroplast] + 4 H+, proton [chloroplast] + 4 Photon [chloroplast] + 2 Plastoquinone-9 [chloroplast] + 0.00847227 prot_G00279 [chloroplast] + 0.0043989 prot_G00287 [chloroplast] + 0.00585607 prot_G00307 [chloroplast] + 0.00411388 prot_G00566 [chloroplast] + 0.00354605 prot_G00567 [chloroplast] + 0.00863284 prot_G00585 [chloroplast] + 0.00334461 prot_G00915 [chloroplast] + 0.00721216 prot_G01119 [chloroplast] + 0.0106272 prot_G01304 [chloroplast] + 0.00340117 prot_G01624 [chloroplast] + 0.0118793 prot_G01643 [chloroplast] + 0.0266649 prot_G01705 [chloroplast] + 0.0170967 prot_G01706 [chloroplast] + 0.0114665 prot_G01724 [chloroplast] + 0.00342562 prot_P56779 [chloroplast] + 0.00150243 prot_P56781 [chloroplast] + 0.0025454 prot_P56782 [chloroplast] + 0.00239724 prot_P56790 [chloroplast] + 0.00163125 prot_P60129 [chloroplast] + 0.00139477 prot_P61839 [chloroplast] + 0.00161446 prot_P62095 [chloroplast] + 0.00152104 prot_P62100 [chloroplast] + 0.00138054 prot_P62109 [chloroplast] + 0.00172321 prot_P62113 [chloroplast] -> O2, oxygen [chloroplast] + 4 H+, proton [thylakoidLumen] + 2 Plastoquinol-9 [chloroplast]
   Genes: ATTaz_0_CG10310 and ATTaz_0_CG10360 and ATTaz_0_CG10570 and ATTaz_0_CG10990 and ATTaz_0_CG11200 and ATTaz_0_1G42060 and ATTaz_0_1G59500 and ATTaz_0_1G70150 and ATTaz_0_2G13910 and ATTaz_0_2G29660 and ATTaz_0_2G29860 and ATTaz_0_3G30370 and ATTaz_0_4G28460 and ATTaz_0_5G64940 and AtCg00070 and AtCg00080 and AtCg00220 and AtCg00300 and AtCg00550 and AtCg00560 and AtCg00570 and AtCg00580 and AtCg00690 and AtCg00700

667. photosystem II, EC 1.10.3.9
   2 H2O, water [chloroplast] + 4 H+, proton [chloroplast] + 4 Photon [chloroplast] + 2 Plastoquinone-9 [chloroplast] + 0.00847227 prot_G00279 [chloroplast] + 0.0043989 prot_G00287 [chloroplast] + 0.00585607 prot_G00307 [chloroplast] + 0.00411388 prot_G00566 [chloroplast] + 0.00354605 prot_G00567 [chloroplast] + 0.00863284 prot_G00585 [chloroplast] + 0.00334461 prot_G00915 [chloroplast] + 0.00747528 prot_G01159 [chloroplast] + 0.0106272 prot_G01304 [chloroplast] + 0.0118793 prot_G01641 [chloroplast] + 0.00884852 prot_G01678 [chloroplast] + 0.00340117 prot_G01683 [chloroplast] + 0.0266649 prot_G01705 [chloroplast] + 0.0170967 prot_G01706 [chloroplast] + 0.00342562 prot_P56779 [chloroplast] + 0.00150243 prot_P56781 [chloroplast] + 0.0025454 prot_P56782 [chloroplast] + 0.00239724 prot_P56790 [chloroplast] + 0.00163125 prot_P60129 [chloroplast] + 0.00139477 prot_P61839 [chloroplast] + 0.00161446 prot_P62095 [chloroplast] + 0.00152104 prot_P62100 [chloroplast] + 0.00138054 prot_P62109 [chloroplast] + 0.00172321 prot_P62113 [chloroplast] -> O2, oxygen [chloroplast] + 4 H+, proton [thylakoidLumen] + 2 Plastoquinol-9 [chloroplast]
   Genes: ATTaz_0_CG10050 and ATTaz_0_CG10250 and ATTaz_0_CG10360 and ATTaz_0_CG10990 and ATTaz_0_CG11000 and ATTaz_0_1G42060 and ATTaz_0_1G59500 and ATTaz_0_1G70150 and ATTaz_0_2G13910 and ATTaz_0_2G29660 and ATTaz_0_2G29860 and ATTaz_0_3G30370 and ATTaz_0_4G14310 and ATTaz_0_5G64940 and AtCg00070 and AtCg00080 and AtCg00220 and AtCg00300 and AtCg00550 and AtCg00560 and AtCg00570 and AtCg00580 and AtCg00690 and AtCg00700

668. photosystem II, EC 1.10.3.9
   2 H2O, water [chloroplast] + 4 H+, proton [chloroplast] + 4 Photon [chloroplast] + 2 Plastoquinone-9 [chloroplast] + 0.00847227 prot_G00279 [chloroplast] + 0.0043989 prot_G00287 [chloroplast] + 0.00585607 prot_G00307 [chloroplast] + 0.00411388 prot_G00566 [chloroplast] + 0.00354605 prot_G00567 [chloroplast] + 0.00863284 prot_G00585 [chloroplast] + 0.00334461 prot_G00915 [chloroplast] + 0.00747528 prot_G01159 [chloroplast] + 0.0106272 prot_G01304 [chloroplast] + 0.00340117 prot_G01583 [chloroplast] + 0.0170967 prot_G01589 [chloroplast] + 0.011025 prot_G01648 [chloroplast] + 0.0266649 prot_G01705 [chloroplast] + 0.0114665 prot_G01724 [chloroplast] + 0.00342562 prot_P56779 [chloroplast] + 0.00150243 prot_P56781 [chloroplast] + 0.0025454 prot_P56782 [chloroplast] + 0.00239724 prot_P56790 [chloroplast] + 0.00163125 prot_P60129 [chloroplast] + 0.00139477 prot_P61839 [chloroplast] + 0.00161446 prot_P62095 [chloroplast] + 0.00152104 prot_P62100 [chloroplast] + 0.00138054 prot_P62109 [chloroplast] + 0.00172321 prot_P62113 [chloroplast] -> O2, oxygen [chloroplast] + 4 H+, proton [thylakoidLumen] + 2 Plastoquinol-9 [chloroplast]
   Genes: ATTaz_0_CG10190 and ATTaz_0_CG10310 and ATTaz_0_CG10360 and ATTaz_0_CG10700 and ATTaz_0_CG11080 and ATTaz_0_1G42060 and ATTaz_0_1G59500 and ATTaz_0_1G70150 and ATTaz_0_2G13910 and ATTaz_0_2G29660 and ATTaz_0_2G29860 and ATTaz_0_3G30370 and ATTaz_0_4G14310 and ATTaz_0_5G64940 and AtCg00070 and AtCg00080 and AtCg00220 and AtCg00300 and AtCg00550 and AtCg00560 and AtCg00570 and AtCg00580 and AtCg00690 and AtCg00700

669. photosystem II, EC 1.10.3.9
   2 H2O, water [chloroplast] + 4 H+, proton [chloroplast] + 4 Photon [chloroplast] + 2 Plastoquinone-9 [chloroplast] + 0.00847227 prot_G00279 [chloroplast] + 0.0043989 prot_G00287 [chloroplast] + 0.00585607 prot_G00307 [chloroplast] + 0.00411388 prot_G00566 [chloroplast] + 0.00354605 prot_G00567 [chloroplast] + 0.00863284 prot_G00585 [chloroplast] + 0.00334461 prot_G00915 [chloroplast] + 0.00747528 prot_G01159 [chloroplast] + 0.0106272 prot_G01304 [chloroplast] + 0.00340117 prot_G01676 [chloroplast] + 0.0118793 prot_G01703 [chloroplast] + 0.0266649 prot_G01705 [chloroplast] + 0.0170967 prot_G01706 [chloroplast] + 0.0114665 prot_G01724 [chloroplast] + 0.00342562 prot_P56779 [chloroplast] + 0.00150243 prot_P56781 [chloroplast] + 0.0025454 prot_P56782 [chloroplast] + 0.00239724 prot_P56790 [chloroplast] + 0.00163125 prot_P60129 [chloroplast] + 0.00139477 prot_P61839 [chloroplast] + 0.00161446 prot_P62095 [chloroplast] + 0.00152104 prot_P62100 [chloroplast] + 0.00138054 prot_P62109 [chloroplast] + 0.00172321 prot_P62113 [chloroplast] -> O2, oxygen [chloroplast] + 4 H+, proton [thylakoidLumen] + 2 Plastoquinol-9 [chloroplast]
   Genes: ATTaz_0_CG10110 and ATTaz_0_CG10310 and ATTaz_0_CG10360 and ATTaz_0_CG10860 and ATTaz_0_CG10990 and ATTaz_0_1G42060 and ATTaz_0_1G59500 and ATTaz_0_1G70150 and ATTaz_0_2G13910 and ATTaz_0_2G29660 and ATTaz_0_2G29860 and ATTaz_0_3G30370 and ATTaz_0_4G14310 and ATTaz_0_5G64940 and AtCg00070 and AtCg00080 and AtCg00220 and AtCg00300 and AtCg00550 and AtCg00560 and AtCg00570 and AtCg00580 and AtCg00690 and AtCg00700

670. photosystem II, EC 1.10.3.9
   2 H2O, water [chloroplast] + 4 H+, proton [chloroplast] + 4 Photon [chloroplast] + 2 Plastoquinone-9 [chloroplast] + 0.00847227 prot_G00279 [chloroplast] + 0.0043989 prot_G00287 [chloroplast] + 0.00585607 prot_G00307 [chloroplast] + 0.00411388 prot_G00566 [chloroplast] + 0.00354605 prot_G00567 [chloroplast] + 0.00863284 prot_G00585 [chloroplast] + 0.00334461 prot_G00915 [chloroplast] + 0.00747528 prot_G01159 [chloroplast] + 0.0106272 prot_G01304 [chloroplast] + 0.0170967 prot_G01604 [chloroplast] + 0.00340117 prot_G01683 [chloroplast] + 0.0118793 prot_G01703 [chloroplast] + 0.0266649 prot_G01705 [chloroplast] + 0.0114665 prot_G01724 [chloroplast] + 0.00342562 prot_P56779 [chloroplast] + 0.00150243 prot_P56781 [chloroplast] + 0.0025454 prot_P56782 [chloroplast] + 0.00239724 prot_P56790 [chloroplast] + 0.00163125 prot_P60129 [chloroplast] + 0.00139477 prot_P61839 [chloroplast] + 0.00161446 prot_P62095 [chloroplast] + 0.00152104 prot_P62100 [chloroplast] + 0.00138054 prot_P62109 [chloroplast] + 0.00172321 prot_P62113 [chloroplast] -> O2, oxygen [chloroplast] + 4 H+, proton [thylakoidLumen] + 2 Plastoquinol-9 [chloroplast]
   Genes: ATTaz_0_CG10110 and ATTaz_0_CG10310 and ATTaz_0_CG10360 and ATTaz_0_CG10850 and ATTaz_0_CG11000 and ATTaz_0_1G42060 and ATTaz_0_1G59500 and ATTaz_0_1G70150 and ATTaz_0_2G13910 and ATTaz_0_2G29660 and ATTaz_0_2G29860 and ATTaz_0_3G30370 and ATTaz_0_4G14310 and ATTaz_0_5G64940 and AtCg00070 and AtCg00080 and AtCg00220 and AtCg00300 and AtCg00550 and AtCg00560 and AtCg00570 and AtCg00580 and AtCg00690 and AtCg00700

671. photosystem II, EC 1.10.3.9
   2 H2O, water [chloroplast] + 4 H+, proton [chloroplast] + 4 Photon [chloroplast] + 2 Plastoquinone-9 [chloroplast] + 0.00847227 prot_G00279 [chloroplast] + 0.0043989 prot_G00287 [chloroplast] + 0.00585607 prot_G00307 [chloroplast] + 0.00411388 prot_G00566 [chloroplast] + 0.00354605 prot_G00567 [chloroplast] + 0.00863284 prot_G00585 [chloroplast] + 0.00334461 prot_G00915 [chloroplast] + 0.00747528 prot_G01159 [chloroplast] + 0.0106272 prot_G01304 [chloroplast] + 0.00340117 prot_G01583 [chloroplast] + 0.0170967 prot_G01604 [chloroplast] + 0.0118793 prot_G01641 [chloroplast] + 0.00884852 prot_G01678 [chloroplast] + 0.0266649 prot_G01705 [chloroplast] + 0.00342562 prot_P56779 [chloroplast] + 0.00150243 prot_P56781 [chloroplast] + 0.0025454 prot_P56782 [chloroplast] + 0.00239724 prot_P56790 [chloroplast] + 0.00163125 prot_P60129 [chloroplast] + 0.00139477 prot_P61839 [chloroplast] + 0.00161446 prot_P62095 [chloroplast] + 0.00152104 prot_P62100 [chloroplast] + 0.00138054 prot_P62109 [chloroplast] + 0.00172321 prot_P62113 [chloroplast] -> O2, oxygen [chloroplast] + 4 H+, proton [thylakoidLumen] + 2 Plastoquinol-9 [chloroplast]
   Genes: ATTaz_0_CG10050 and ATTaz_0_CG10250 and ATTaz_0_CG10360 and ATTaz_0_CG10850 and ATTaz_0_CG11080 and ATTaz_0_1G42060 and ATTaz_0_1G59500 and ATTaz_0_1G70150 and ATTaz_0_2G13910 and ATTaz_0_2G29660 and ATTaz_0_2G29860 and ATTaz_0_3G30370 and ATTaz_0_4G14310 and ATTaz_0_5G64940 and AtCg00070 and AtCg00080 and AtCg00220 and AtCg00300 and AtCg00550 and AtCg00560 and AtCg00570 and AtCg00580 and AtCg00690 and AtCg00700

672. photosystem II, EC 1.10.3.9
   2 H2O, water [chloroplast] + 4 H+, proton [chloroplast] + 4 Photon [chloroplast] + 2 Plastoquinone-9 [chloroplast] + 0.00847227 prot_G00279 [chloroplast] + 0.0043989 prot_G00287 [chloroplast] + 0.00585607 prot_G00307 [chloroplast] + 0.00411388 prot_G00566 [chloroplast] + 0.00354605 prot_G00567 [chloroplast] + 0.00863284 prot_G00585 [chloroplast] + 0.00334461 prot_G00915 [chloroplast] + 0.00747528 prot_G01159 [chloroplast] + 0.0106272 prot_G01304 [chloroplast] + 0.00340117 prot_G01583 [chloroplast] + 0.0170967 prot_G01589 [chloroplast] + 0.011025 prot_G01648 [chloroplast] + 0.00884852 prot_G01678 [chloroplast] + 0.0266649 prot_G01705 [chloroplast] + 0.00342562 prot_P56779 [chloroplast] + 0.00150243 prot_P56781 [chloroplast] + 0.0025454 prot_P56782 [chloroplast] + 0.00239724 prot_P56790 [chloroplast] + 0.00163125 prot_P60129 [chloroplast] + 0.00139477 prot_P61839 [chloroplast] + 0.00161446 prot_P62095 [chloroplast] + 0.00152104 prot_P62100 [chloroplast] + 0.00138054 prot_P62109 [chloroplast] + 0.00172321 prot_P62113 [chloroplast] -> O2, oxygen [chloroplast] + 4 H+, proton [thylakoidLumen] + 2 Plastoquinol-9 [chloroplast]
   Genes: ATTaz_0_CG10190 and ATTaz_0_CG10250 and ATTaz_0_CG10360 and ATTaz_0_CG10700 and ATTaz_0_CG11080 and ATTaz_0_1G42060 and ATTaz_0_1G59500 and ATTaz_0_1G70150 and ATTaz_0_2G13910 and ATTaz_0_2G29660 and ATTaz_0_2G29860 and ATTaz_0_3G30370 and ATTaz_0_4G14310 and ATTaz_0_5G64940 and AtCg00070 and AtCg00080 and AtCg00220 and AtCg00300 and AtCg00550 and AtCg00560 and AtCg00570 and AtCg00580 and AtCg00690 and AtCg00700